One subsystem of Path2Models BMID000000140941, a genome-scale metabolic model of Clostridium tetani (strain Massachusetts / E88): 21 reactions and 32 genes.
The model assigns no subsystems; reactions are grouped by the KEGG pathway of their KEGG reaction, so a group may be only a fragment of its pathway. Arrows are two-way because the pipeline did not curate directions.

1. D-fructose-1,6-bisphosphate D-glyceraldehyde-3-phosphate-lyase (glycerone-phosphate-forming), EC 4.1.2.13
   D-fructofuranose 1,6-bisphosphate(4-) <-> D-glyceraldehyde 3-phosphate + glycerone phosphate  (intracellular)
   Genes: fba [CTC00341] or CTC_RS02540 [CTC00507] or MetaCyc_GJAM_301_MONOMER or MetaCyc_GJAM_450_MONOMER
   KEGG R01068, R01070

2. 2-deoxy-D-ribose-5-phosphate acetaldehyde-lyase (D-glyceraldehyde-3-phosphate-forming), EC 4.1.2.4
   D-glyceraldehyde 3-phosphate + acetaldehyde <-> 2-deoxy-D-ribofuranose 5-phosphate(2-)  (intracellular)
   Genes: deoC [CTC01994] or MetaCyc_GJAM_1830_MONOMER
   KEGG R01066

3. R02750, EC 2.7.1.15
   H(+) + 2-deoxy-D-ribofuranose 5-phosphate(2-) + ADP <-> ATP + Deoxyribose  (intracellular)
   Genes: rbsK [CTC00909] or rbsK [CTC02352]
   KEGG R02750

4. 2-deoxy-D-ribose 1-phosphate 1,5-phosphomutase, EC 5.4.2.7
   2-deoxy-alpha-D-ribose 1-phosphate(2-) <-> 2-deoxy-D-ribofuranose 5-phosphate(2-)  (intracellular)
   Genes: CTC_RS07145 [CTC01389] or MetaCyc_GJAM_1278_MONOMER
   KEGG R02749

5. Sedoheptulose-7-phosphate:D-glyceraldehyde-3-phosphate glycolaldehyde transferase, EC 2.2.1.1
   sedoheptulose 7-phosphate(2-) + D-glyceraldehyde 3-phosphate <-> D-xylulose 5-phosphate(2-) + D-ribose 5-phosphate  (intracellular)
   Genes: tkt [CTC01332] or MetaCyc_GJAM_1226_MONOMER
   KEGG R01641

6. ATP:D-ribose-5-phosphate diphosphotransferase, EC 2.7.6.1
   H(+) + AMP + 5-phosphoribosyl diphosphate <-> ATP + D-ribose 5-phosphate  (intracellular)
   Genes: CTC_RS00815 [CTC00188] or MetaCyc_GJAM_142_MONOMER
   KEGG R01049

7. D-Ribose 1,5-phosphomutase, EC 5.4.2.2, 5.4.2.7
   alpha-D-ribose 1-phosphate(2-) <-> D-ribose 5-phosphate  (intracellular)
   Genes: CTC_RS07145 [CTC01389] or CTC_RS02325 [CTC00454] or MetaCyc_GJAM_1278_MONOMER
   KEGG R01057

8. ATP:D-ribose 5-phosphotransferase, EC 2.7.1.15
   H(+) + ADP + D-ribose 5-phosphate <-> ATP + beta-D-ribose  (intracellular)
   Genes: rbsK [CTC00909] or rbsK [CTC02352]
   KEGG R01051

9. D-ribose-5-phosphate aldose-ketose-isomerase, EC 5.3.1.20, 5.3.1.6
   D-ribulose 5-phosphate(2-) <-> D-ribose 5-phosphate  (intracellular)
   Genes: rpiB [CTC00307] or MetaCyc_GJAM_264_MONOMER
   KEGG R01056

10. D-Ribulose-5-phosphate 3-epimerase, EC 5.1.3.1
   D-xylulose 5-phosphate(2-) <-> D-ribulose 5-phosphate(2-)  (intracellular)
   Genes: rpe [CTC01227] or MetaCyc_GJAM_1125_MONOMER
   KEGG R01529

11. 6-phospho-D-gluconate:NADP+ 2-oxidoreductase (decarboxylating), EC 1.1.1.-, 1.1.1.44
   CO(2) + D-ribulose 5-phosphate(2-) + NADPH <-> 6-phosphonatooxy-D-gluconate + NADP(+)  (intracellular)
   Genes: gndA [CTC01865] or MetaCyc_GJAM_1713_MONOMER
   KEGG R01528

12. 6-Phospho-D-glucono-1,5-lactone lactonohydrolase, EC 3.1.1.31
   H2O + 6-O-phosphono-D-glucono-1,5-lactone <-> H(+) + 6-phosphonatooxy-D-gluconate  (intracellular)
   Genes: MetaCyc_GJAM_1712_MONOMER
   KEGG R02035

13. D-glucose-6-phosphate:NADP+ 1-oxidoreductase, EC 1.1.1.49
   H(+) + 6-O-phosphono-D-glucono-1,5-lactone + NADPH <-> NADP(+) + beta-D-glucose 6-phosphate(2-)  (intracellular)
   Genes: zwf [CTC01864] or MetaCyc_GJAM_1712_MONOMER
   KEGG R00835, R02736

14. alpha-D-Glucose 6-phosphate ketol-isomerase, EC 5.1.3.15, 5.3.1.9
   alpha-D-glucose 6-phosphate(2-) <-> beta-D-glucose 6-phosphate(2-)  (intracellular)
   Genes: CTC_RS12360 [CTC02404]
   KEGG R02739

15. D-Fructose 6-phosphate:D-glyceraldehyde-3-phosphate glycolaldehyde transferase, EC 2.2.1.1
   D-xylulose 5-phosphate(2-) + D-erythrose 4-phosphate(2-) <-> D-glyceraldehyde 3-phosphate + beta-D-fructofuranose 6-phosphate(2-)  (intracellular)
   Genes: tkt [CTC01332] or MetaCyc_GJAM_1226_MONOMER
   KEGG R01067, R01830

16. sedoheptulose-7-phosphate:D-glyceraldehyde-3-phosphate glyceronetransferase, EC 2.2.1.2
   D-erythrose 4-phosphate(2-) + beta-D-fructofuranose 6-phosphate(2-) <-> sedoheptulose 7-phosphate(2-) + D-glyceraldehyde 3-phosphate  (intracellular)
   Genes: fsa [CTC00228] or MetaCyc_GJAM_191_MONOMER
   KEGG R01827, R08575

17. D-Xylulose 5-phosphate D-glyceraldehyde-3-phosphate-lyase (adding phosphate; acetyl-phosphate-forming), EC 4.1.2.22, 4.1.2.9
   H2O + acetyl phosphate(2-) + D-glyceraldehyde 3-phosphate <-> D-xylulose 5-phosphate(2-) + phosphate  (intracellular)
   KEGG R01621

18. ATP:D-fructose-6-phosphate 1-phosphotransferase, EC 2.7.1.11
   H(+) + D-fructofuranose 1,6-bisphosphate(4-) + ADP <-> ATP + beta-D-fructofuranose 6-phosphate(2-)  (intracellular)
   Genes: pfkA [CTC02490] or CTC_RS03020 [CTC00604] or glpX [CTC01007] or MetaCyc_GJAM_2300_MONOMER
   KEGG R00756, R04779

19. D-Fructose-1,6-bisphosphate 1-phosphohydrolase, EC 3.1.3.11
   H2O + D-fructofuranose 1,6-bisphosphate(4-) <-> beta-D-fructofuranose 6-phosphate(2-) + phosphate  (intracellular)
   Genes: CTC_RS03020 [CTC00604] or glpX [CTC01007] or pfkA [CTC02490] or MetaCyc_GJAM_545_MONOMER or MetaCyc_GJAM_922_MONOMER
   KEGG R00762, R04780

20. alpha-D-Glucose 6-phosphate ketol-isomerase, EC 5.3.1.9
   beta-D-fructofuranose 6-phosphate(2-) <-> alpha-D-glucose 6-phosphate(2-)  (intracellular)
   Genes: CTC_RS12360 [CTC02404] or MetaCyc_GJAM_2219_MONOMER
   KEGG R02740

21. ADP:D-fructose-6-phosphate 1-phosphotransferase, EC 2.7.1.146
   H(+) + AMP + D-fructofuranose 1,6-bisphosphate(4-) <-> ADP + beta-D-fructofuranose 6-phosphate(2-)  (intracellular)
   Genes: CTC_RS03020 [CTC00604] or glpX [CTC01007] or pfkA [CTC02490]
   KEGG R05805, R09084

Genes: fba, CTC_RS02540, MetaCyc_GJAM_301_MONOMER, MetaCyc_GJAM_450_MONOMER, pfkA, CTC_RS03020, glpX, MetaCyc_GJAM_2300_MONOMER, MetaCyc_GJAM_545_MONOMER, MetaCyc_GJAM_922_MONOMER, CTC_RS12360, MetaCyc_GJAM_2219_MONOMER, rbsK, CTC_RS07145, MetaCyc_GJAM_1278_MONOMER, deoC, MetaCyc_GJAM_1830_MONOMER, CTC_RS00815, MetaCyc_GJAM_142_MONOMER, CTC_RS02325, tkt, MetaCyc_GJAM_1226_MONOMER, rpiB, MetaCyc_GJAM_264_MONOMER, rpe, MetaCyc_GJAM_1125_MONOMER, gndA, MetaCyc_GJAM_1713_MONOMER, zwf, MetaCyc_GJAM_1712_MONOMER, fsa, MetaCyc_GJAM_191_MONOMER

Subsystem: Pentose phosphate pathway